# Cysteine and methionine metabolism - Anaplasma phagocytophilum JM
KEGG pathway apha00270
Organism: Anaplasma phagocytophilum JM (Prokaryotes > Bacteria > Alphaproteobacteria > Anaplasma)
Genes are placed on KEGG's reference pathway by orthology. The organism may not use every step.
Class: Metabolism > Amino acid metabolism

Cysteine and methionine are sulfur-containing amino acids. Cysteine is synthesized from serine through different pathways in different organism groups. In bacteria and plants, cysteine is converted from serine (via acetylserine) by transfer of hydrogen sulfide. In animals, methionine-derived homocysteine is used as sulfur source and its condensation product with serine (cystathionine) is converted to cysteine. Cysteine is metabolized to pyruvate in multiple routes. Methionine is an essential amino acid, which animals cannot synthesize. In bacteria and plants, methionine is synthesized from aspartate. S-Adenosylmethionine (SAM), synthesized from methionine and ATP, is a methyl group donor in many important transfer reactions including DNA methylation for regulation of gene expression. SAM may also be used to regenerate methionine in the methionine salvage pathway.

## Reactions
* 4-Phospho-L-aspartate => L-Aspartate 4-semialdehyde. L-Aspartate 4-semialdehyde + Orthophosphate + NADP+ <=> 4-Phospho-L-aspartate + NADPH + H+ (R02291, EC 1.2.1.11). Catalysed by aspartate-semialdehyde dehydrogenase: WSQ_06300.
* (S)-2-Aminobutanoate => gamma-L-Glutamyl-L-2-aminobutyrate. ATP + L-Glutamate + (S)-2-Aminobutanoate <=> ADP + Orthophosphate + gamma-L-Glutamyl-L-2-aminobutyrate (R10993, EC 6.3.2.2). Catalysed by glutamate---cysteine ligase: WSQ_05745.
* 3-Sulfino-L-alanine => 3-Sulfinylpyruvate. 3-Sulfino-L-alanine + 2-Oxoglutarate <=> 3-Sulfinylpyruvate + L-Glutamate (R02619, EC 2.6.1.1). Catalysed by aspartate aminotransferase: WSQ_03130.
* L-Cysteine <=> Mercaptopyruvate. L-Cysteine + 2-Oxoglutarate <=> Mercaptopyruvate + Glutamate (R00896, EC 2.6.1.1). Catalysed by aspartate aminotransferase: WSQ_03130.
* L-Cysteate <=> 3-Sulfopyruvate. L-Cysteate + 2-Oxoglutarate <=> 3-Sulfopyruvate + L-Glutamate (R02433, EC 2.6.1.1). Catalysed by aspartate aminotransferase: WSQ_03130.
* (2R)-3-Sulfolactate <=> 3-Sulfopyruvate. (2R)-3-Sulfolactate + NAD+ <=> 3-Sulfopyruvate + NADH + H+ (R07136, EC 1.1.1.37). Catalysed by malate dehydrogenase: WSQ_02985.
